A KEGG organism pathway
Organism: Leptospira interrogans serovar Linhai (Prokaryotes > Bacteria > Spirochaetota > Leptospira)
The steps and any description are KEGG's general ones. This genome's genes are matched to them by orthology.

Genes:
secY (LIL_12947): preprotein translocase subunit SecY [K03076]
secE (LIL_10764): preprotein translocase subunit SecE [K03073]
secG (LIL_12227): preprotein translocase subunit SecG [K03075]
secD (LIL_11079): preprotein translocase subunit SecD [K03072]
secF (LIL_11080): preprotein translocase subunit SecF [K03074]
yajC (LIL_11077): preprotein translocase subunit YajC [K03210]
yidC (LIL_10154): preprotein translocase subunit YidC [K03217]
secA (LIL_12065): preprotein translocase subunit SecA [K03070; EC 7.4.2.8]
tatA (LIL_12100): sec-independent protein translocase [K03116]
tatC (LIL_12101): sec-independent protein translocase [K03118]
lepB2 (LIL_11361): signal peptidase I [K03100; EC 3.4.21.89]
lepB3 (LIL_12217): signal peptidase I [K03100; EC 3.4.21.89]
lepB1 (LIL_10484): signal peptidase I [K03100; EC 3.4.21.89]
lspA (LIL_11233): signal peptidase II [K03101; EC 3.4.23.36]

The pathway described above: Protein export - Leptospira interrogans serovar Linhai
KEGG pathway lis03060
Class: Genetic Information Processing > Folding, sorting and degradation
